Transport, Inner Membrane in an organism or community that the file does not name
Subsystem of ThominisUnknown (maureencarey/paradigm), a genome-scale metabolic model of an organism or community that the file does not name. It holds 46 reactions and 7 genes.
The model file names no subsystems; reactions are grouped by the subsystem or pathway that their identifiers have in BiGG, VMH, KEGG or MetaCyc, so a group may be only a fragment of its pathway.

1. Phosphatidylethanolamine transport via ABC system (n-C14:0, periplasm) (PE140abcppc)
   ATP [cytoplasm] + H2O [cytoplasm] + Phosphatidylethanolamine (ditetradecanoyl, n-C14:0) [cytoplasm] => ADP [cytoplasm] + H+ [cytoplasm] + Phosphatidylethanolamine (ditetradecanoyl, n-C14:0) [extracellular] + Phosphate [cytoplasm]
   Genes: THOM_2378-t26_1-p1 or THOM_2794-t26_1-p1

2. 1,4-alpha-D-glucan transport via ABC system (periplasm) (14GLUCANabcppc)
   1,4-alpha-D-glucan [extracellular] + ATP [cytoplasm] + H2O [cytoplasm] => 1,4-alpha-D-glucan [cytoplasm] + ADP [cytoplasm] + H+ [cytoplasm] + Phosphate [cytoplasm]
   Genes: THOM_1710-t26_1-p1

3. Phosphatidylethanolamine transport via ABC system (n-C16:0, periplasm) (PE160abcppc)
   ATP [cytoplasm] + H2O [cytoplasm] + Phosphatidylethanolamine (dihexadecanoyl, n-C16:0) [cytoplasm] => ADP [cytoplasm] + H+ [cytoplasm] + Phosphatidylethanolamine (dihexadecanoyl, n-C16:0) [extracellular] + Phosphate [cytoplasm]
   Genes: THOM_2378-t26_1-p1 or THOM_2794-t26_1-p1

4. Chromate transport via ABC system (periplasm) (CRO4abcppc)
   ATP [cytoplasm] + Chromate [extracellular] + H2O [cytoplasm] => ADP [cytoplasm] + Chromate [cytoplasm] + H+ [cytoplasm] + Phosphate [cytoplasm]
   Genes: THOM_1710-t26_1-p1

5. Phosphatidylglycerol transport via ABC system (n-C16:0, periplasm) (PG160abcppc)
   ATP [cytoplasm] + H2O [cytoplasm] + Phosphatidylglycerol (dihexadecanoyl, n-C16:0) [cytoplasm] => ADP [cytoplasm] + H+ [cytoplasm] + Phosphatidylglycerol (dihexadecanoyl, n-C16:0) [extracellular] + Phosphate [cytoplasm]
   Genes: THOM_2378-t26_1-p1 or THOM_2794-t26_1-p1

6. Phosphatidylethanolamine transport via ABC system (n-C16:1, periplasm) (PE161abcppc)
   ATP [cytoplasm] + H2O [cytoplasm] + Phosphatidylethanolamine (dihexadec-9enoyl, n-C16:1) [cytoplasm] => ADP [cytoplasm] + H+ [cytoplasm] + Phosphatidylethanolamine (dihexadec-9enoyl, n-C16:1) [extracellular] + Phosphate [cytoplasm]
   Genes: THOM_2378-t26_1-p1 or THOM_2794-t26_1-p1

7. Phosphatidylglycerophosphate transport via ABC system (n-C12:0, periplasm) (PGP120abcppc)
   ATP [cytoplasm] + H2O [cytoplasm] + Phosphatidylglycerophosphate (didodecanoyl, n-C12:0) [cytoplasm] => ADP [cytoplasm] + H+ [cytoplasm] + Phosphatidylglycerophosphate (didodecanoyl, n-C12:0) [extracellular] + Phosphate [cytoplasm]
   Genes: THOM_2378-t26_1-p1 or THOM_2794-t26_1-p1

8. Phosphatidylglycerol transport via ABC system (n-C12:0, periplasm) (PG120abcppc)
   ATP [cytoplasm] + H2O [cytoplasm] + Phosphatidylglycerol (didodecanoyl, n-C12:0) [cytoplasm] => ADP [cytoplasm] + H+ [cytoplasm] + Phosphatidylglycerol (didodecanoyl, n-C12:0) [extracellular] + Phosphate [cytoplasm]
   Genes: THOM_2378-t26_1-p1 or THOM_2794-t26_1-p1

9. Phosphatidylglycerophosphate transport via ABC system (n-C14:1, periplasm) (PGP141abcppc)
   ATP [cytoplasm] + H2O [cytoplasm] + Phosphatidylglycerophosphate (ditetradec-7-enoyl, n-C14:1) [cytoplasm] => ADP [cytoplasm] + H+ [cytoplasm] + Phosphatidylglycerophosphate (ditetradec-7-enoyl, n-C14:1) [extracellular] + Phosphate [cytoplasm]
   Genes: THOM_2378-t26_1-p1 or THOM_2794-t26_1-p1

10. Phosphatidylglycerol transport via ABC system (n-C14:0, periplasm) (PG140abcppc)
   ATP [cytoplasm] + H2O [cytoplasm] + Phosphatidylglycerol (ditetradecanoyl, n-C14:0) [cytoplasm] => ADP [cytoplasm] + H+ [cytoplasm] + Phosphatidylglycerol (ditetradecanoyl, n-C14:0) [extracellular] + Phosphate [cytoplasm]
   Genes: THOM_2378-t26_1-p1 or THOM_2794-t26_1-p1

11. Phosphatidylglycerol transport via ABC system (n-C18:1, periplasm) (PG181abcppc)
   ATP [cytoplasm] + H2O [cytoplasm] + Phosphatidylglycerol (dioctadec-11-enoyl, n-C18:1) [cytoplasm] => ADP [cytoplasm] + H+ [cytoplasm] + Phosphatidylglycerol (dioctadec-11-enoyl, n-C18:1) [extracellular] + Phosphate [cytoplasm]
   Genes: THOM_2378-t26_1-p1 or THOM_2794-t26_1-p1

12. Iron (III) transport via ABC system (GTP) (periplasm) (FE3Gabcppc)
   Iron (Fe3+) [extracellular] + GTP [cytoplasm] + H2O [cytoplasm] => Iron (Fe3+) [cytoplasm] + GDP [cytoplasm] + H+ [cytoplasm] + Phosphate [cytoplasm]
   Genes: THOM_0318-t26_1-p1

13. Phosphatidylglycerophosphate transport via ABC system (n-C16:1, periplasm) (PGP161abcppc)
   ATP [cytoplasm] + H2O [cytoplasm] + Phosphatidylglycerophosphate (dihexadec-9-enoyl, n-C16:1) [cytoplasm] => ADP [cytoplasm] + H+ [cytoplasm] + Phosphatidylglycerophosphate (dihexadec-9-enoyl, n-C16:1) [extracellular] + Phosphate [cytoplasm]
   Genes: THOM_2378-t26_1-p1 or THOM_2794-t26_1-p1

14. Phosphatidylglycerophosphate transport via ABC system (n-C18:0, periplasm) (PGP180abcppc)
   ATP [cytoplasm] + H2O [cytoplasm] + Phosphatidylglycerophosphate (dioctadecanoyl, n-C18:0) [cytoplasm] => ADP [cytoplasm] + H+ [cytoplasm] + Phosphatidylglycerophosphate (dioctadecanoyl, n-C18:0) [extracellular] + Phosphate [cytoplasm]
   Genes: THOM_2378-t26_1-p1 or THOM_2794-t26_1-p1

15. Butanesulfonate transport via ABC system (periplasm) (BUTSO3abcppc)
   ATP [cytoplasm] + Butanesulfonate [extracellular] + H2O [cytoplasm] => ADP [cytoplasm] + Butanesulfonate [cytoplasm] + H+ [cytoplasm] + Phosphate [cytoplasm]
   Genes: THOM_0902-t26_1-p1

16. KDO(2)-lipid IV A transport via ABC system (periplasm) (K2L4Aabcppc)
   ATP [cytoplasm] + H2O [cytoplasm] + KDO(2)-lipid IV(A) [cytoplasm] => ADP [cytoplasm] + H+ [cytoplasm] + KDO(2)-lipid IV(A) [extracellular] + Phosphate [cytoplasm]
   Genes: THOM_2378-t26_1-p1 or THOM_2794-t26_1-p1

17. Phosphatidylserine transport via ABC system (n-C18:1, periplasm) (PS181abcppc)
   ATP [cytoplasm] + H2O [cytoplasm] + Phosphatidylserine (dioctadec-11-enoyl, n-C18:1) [cytoplasm] => ADP [cytoplasm] + H+ [cytoplasm] + Phosphate [cytoplasm] + Phosphatidylserine (dioctadec-11-enoyl, n-C18:1) [extracellular]
   Genes: THOM_2794-t26_1-p1

18. Phosphatidylserine transport via ABC system (n-C14:0, periplasm) (PS140abcppc)
   ATP [cytoplasm] + H2O [cytoplasm] + Phosphatidylserine (ditetradecanoyl, n-C14:0) [cytoplasm] => ADP [cytoplasm] + H+ [cytoplasm] + Phosphate [cytoplasm] + Phosphatidylserine (ditetradecanoyl, n-C14:0) [extracellular]
   Genes: THOM_2794-t26_1-p1

19. Phosphatidylserine transport via ABC system (n-C18:0, periplasm) (PS180abcppc)
   ATP [cytoplasm] + H2O [cytoplasm] + Phosphatidylserine (dioctadecanoyl, n-C18:0) [cytoplasm] => ADP [cytoplasm] + H+ [cytoplasm] + Phosphate [cytoplasm] + Phosphatidylserine (dioctadecanoyl, n-C18:0) [extracellular]
   Genes: THOM_2794-t26_1-p1

20. Sulfite transport via ABC system (periplasm) (SO3abcppc)
   ATP [cytoplasm] + H2O [cytoplasm] + Sulfite [extracellular] => ADP [cytoplasm] + H+ [cytoplasm] + Phosphate [cytoplasm] + Sulfite [cytoplasm]
   Genes: THOM_1710-t26_1-p1

21. Coprogen transport via ABC system (periplasm) (CPGNabcppc)
   ATP [cytoplasm] + Coprogen [extracellular] + H2O [cytoplasm] => ADP [cytoplasm] + Coprogen [cytoplasm] + H+ [cytoplasm] + Phosphate [cytoplasm]
   Genes: THOM_3069-t26_1-p1

22. Phosphatidate transport via ABC system (n-C14:1, periplasm) (PA141abcppc)
   ATP [cytoplasm] + H2O [cytoplasm] + 1,2-ditetradec-7-enoyl-sn-glycerol 3-phosphate [cytoplasm] => ADP [cytoplasm] + H+ [cytoplasm] + 1,2-ditetradec-7-enoyl-sn-glycerol 3-phosphate [extracellular] + Phosphate [cytoplasm]
   Genes: THOM_2378-t26_1-p1 or THOM_2794-t26_1-p1

23. Phosphatidylserine transport via ABC system (n-C12:0, periplasm) (PS120abcppc)
   ATP [cytoplasm] + H2O [cytoplasm] + Phosphatidylserine (didodecanoyl, n-C12:0) [cytoplasm] => ADP [cytoplasm] + H+ [cytoplasm] + Phosphate [cytoplasm] + Phosphatidylserine (didodecanoyl, n-C12:0) [extracellular]
   Genes: THOM_2794-t26_1-p1

24. Phosphatidylserine transport via ABC system (n-C16:0, periplasm) (PS160abcppc)
   ATP [cytoplasm] + H2O [cytoplasm] + Phosphatidylserine (dihexadecanoyl, n-C16:0) [cytoplasm] => ADP [cytoplasm] + H+ [cytoplasm] + Phosphate [cytoplasm] + Phosphatidylserine (dihexadecanoyl, n-C16:0) [extracellular]
   Genes: THOM_2794-t26_1-p1

25. Phosphatidate transport via ABC system (n-C14:0, periplasm) (PA140abcppc)
   ATP [cytoplasm] + H2O [cytoplasm] + 1,2-ditetradecanoyl-sn-glycerol 3-phosphate [cytoplasm] => ADP [cytoplasm] + H+ [cytoplasm] + 1,2-ditetradecanoyl-sn-glycerol 3-phosphate [extracellular] + Phosphate [cytoplasm]
   Genes: THOM_2378-t26_1-p1 or THOM_2794-t26_1-p1

26. Phosphatidate transport via ABC system (n-C16:0, periplasm) (PA160abcppc)
   ATP [cytoplasm] + H2O [cytoplasm] + 1,2-dihexadecanoyl-sn-glycerol 3-phosphate [cytoplasm] => ADP [cytoplasm] + H+ [cytoplasm] + 1,2-dihexadecanoyl-sn-glycerol 3-phosphate [extracellular] + Phosphate [cytoplasm]
   Genes: THOM_2378-t26_1-p1 or THOM_2794-t26_1-p1

27. Enterochelin transport2 via ABC system periplasm (FEENTER2tppc)
   ATP [cytoplasm] + Enterochelin [cytoplasm] + H2O [cytoplasm] => ADP [cytoplasm] + Enterochelin [extracellular] + H+ [cytoplasm] + Phosphate [cytoplasm]
   Genes: THOM_2384-t26_1-p1

28. Phosphatidate transport via ABC system (n-C12:0, periplasm) (PA120abcppc)
   ATP [cytoplasm] + H2O [cytoplasm] + 1,2-didodecanoyl-sn-glycerol 3-phosphate [cytoplasm] => ADP [cytoplasm] + H+ [cytoplasm] + 1,2-didodecanoyl-sn-glycerol 3-phosphate [extracellular] + Phosphate [cytoplasm]
   Genes: THOM_2378-t26_1-p1 or THOM_2794-t26_1-p1

29. Phosphatidate transport via ABC system (n-C18:0, periplasm) (PA180abcppc)
   ATP [cytoplasm] + H2O [cytoplasm] + 1,2-dioctadecanoyl-sn-glycerol 3-phosphate [cytoplasm] => ADP [cytoplasm] + H+ [cytoplasm] + 1,2-dioctadecanoyl-sn-glycerol 3-phosphate [extracellular] + Phosphate [cytoplasm]
   Genes: THOM_2378-t26_1-p1 or THOM_2794-t26_1-p1

30. Phosphatidate transport via ABC system (n-C18:1, periplasm) (PA181abcppc)
   ATP [cytoplasm] + H2O [cytoplasm] + 1,2-dioctadec-11-enoyl-sn-glycerol 3-phosphate [cytoplasm] => ADP [cytoplasm] + H+ [cytoplasm] + 1,2-dioctadec-11-enoyl-sn-glycerol 3-phosphate [extracellular] + Phosphate [cytoplasm]
   Genes: THOM_2378-t26_1-p1 or THOM_2794-t26_1-p1

31. Phosphatidylethanolamine transport via ABC system (n-C12:0, periplasm) (PE120abcppc)
   ATP [cytoplasm] + H2O [cytoplasm] + Phosphatidylethanolamine (didodecanoyl, n-C12:0) [cytoplasm] => ADP [cytoplasm] + H+ [cytoplasm] + Phosphatidylethanolamine (didodecanoyl, n-C12:0) [extracellular] + Phosphate [cytoplasm]
   Genes: THOM_2378-t26_1-p1 or THOM_2794-t26_1-p1

32. Phosphatidylethanolamine transport via ABC system (n-C18:0, periplasm) (PE180abcppc)
   ATP [cytoplasm] + H2O [cytoplasm] + Phosphatidylethanolamine (dioctadecanoyl, n-C18:0) [cytoplasm] => ADP [cytoplasm] + H+ [cytoplasm] + Phosphatidylethanolamine (dioctadecanoyl, n-C18:0) [extracellular] + Phosphate [cytoplasm]
   Genes: THOM_2378-t26_1-p1 or THOM_2794-t26_1-p1

33. Phosphatidylethanolamine transport via ABC system (n-C18:1, periplasm) (PE181abcppc)
   ATP [cytoplasm] + H2O [cytoplasm] + Phosphatidylethanolamine (dioctadec-11-enoyl, n-C18:1) [cytoplasm] => ADP [cytoplasm] + H+ [cytoplasm] + Phosphatidylethanolamine (dioctadec-11-enoyl, n-C18:1) [extracellular] + Phosphate [cytoplasm]
   Genes: THOM_2378-t26_1-p1 or THOM_2794-t26_1-p1

34. Phosphatidylglycerol transport via ABC system (n-C14:1, periplasm) (PG141abcppc)
   ATP [cytoplasm] + H2O [cytoplasm] + Phosphatidylglycerol (ditetradec-7-enoyl, n-C14:1) [cytoplasm] => ADP [cytoplasm] + H+ [cytoplasm] + Phosphatidylglycerol (ditetradec-7-enoyl, n-C14:1) [extracellular] + Phosphate [cytoplasm]
   Genes: THOM_2378-t26_1-p1 or THOM_2794-t26_1-p1

35. Phosphatidylglycerol transport via ABC system (n-C18:0, periplasm) (PG180abcppc)
   ATP [cytoplasm] + H2O [cytoplasm] + Phosphatidylglycerol (dioctadecanoyl, n-C18:0) [cytoplasm] => ADP [cytoplasm] + H+ [cytoplasm] + Phosphatidylglycerol (dioctadecanoyl, n-C18:0) [extracellular] + Phosphate [cytoplasm]
   Genes: THOM_2378-t26_1-p1 or THOM_2794-t26_1-p1

36. Salmochelin S4 transport via ABC system periplasm (SALCHS4abcppc)
   ATP [cytoplasm] + H2O [cytoplasm] + Salmochelin-S4 [cytoplasm] => ADP [cytoplasm] + H+ [cytoplasm] + Phosphate [cytoplasm] + Salmochelin-S4 [extracellular]
   Genes: THOM_2384-t26_1-p1

37. Phosphatidylglycerophosphate transport via ABC system (n-C14:0, periplasm) (PGP140abcppc)
   ATP [cytoplasm] + H2O [cytoplasm] + Phosphatidylglycerophosphate (ditetradecanoyl, n-C14:0) [cytoplasm] => ADP [cytoplasm] + H+ [cytoplasm] + Phosphatidylglycerophosphate (ditetradecanoyl, n-C14:0) [extracellular] + Phosphate [cytoplasm]
   Genes: THOM_2378-t26_1-p1 or THOM_2794-t26_1-p1

38. Phosphatidate transport via ABC system (n-C16:1, periplasm) (PA161abcppc)
   ATP [cytoplasm] + H2O [cytoplasm] + 1,2-dihexadec-9-enoyl-sn-glycerol 3-phosphate [cytoplasm] => ADP [cytoplasm] + H+ [cytoplasm] + 1,2-dihexadec-9-enoyl-sn-glycerol 3-phosphate [extracellular] + Phosphate [cytoplasm]
   Genes: THOM_2378-t26_1-p1 or THOM_2794-t26_1-p1

39. Phosphatidylethanolamine transport via ABC system (n-C14:1, periplasm) (PE141abcppc)
   ATP [cytoplasm] + H2O [cytoplasm] + Phosphatidylethanolamine (ditetradec-7-enoyl, n-C14:1) [cytoplasm] => ADP [cytoplasm] + H+ [cytoplasm] + Phosphatidylethanolamine (ditetradec-7-enoyl, n-C14:1) [extracellular] + Phosphate [cytoplasm]
   Genes: THOM_2378-t26_1-p1 or THOM_2794-t26_1-p1

40. Phosphatidylglycerol transport via ABC system (n-C16:1, periplasm) (PG161abcppc)
   ATP [cytoplasm] + H2O [cytoplasm] + Phosphatidylglycerol (dihexadec-9-enoyl, n-C16:1) [cytoplasm] => ADP [cytoplasm] + H+ [cytoplasm] + Phosphatidylglycerol (dihexadec-9-enoyl, n-C16:1) [extracellular] + Phosphate [cytoplasm]
   Genes: THOM_2378-t26_1-p1 or THOM_2794-t26_1-p1

41. Phosphatidylglycerophosphate transport via ABC system (n-C16:0, periplasm) (PGP160abcppc)
   ATP [cytoplasm] + H2O [cytoplasm] + Phosphatidylglycerophosphate (dihexadecanoyl, n-C16:0) [cytoplasm] => ADP [cytoplasm] + H+ [cytoplasm] + Phosphatidylglycerophosphate (dihexadecanoyl, n-C16:0) [extracellular] + Phosphate [cytoplasm]
   Genes: THOM_2378-t26_1-p1 or THOM_2794-t26_1-p1

42. Phosphatidylglycerophosphate transport via ABC system (n-C18:1, periplasm) (PGP181abcppc)
   ATP [cytoplasm] + H2O [cytoplasm] + Phosphatidylglycerophosphate (dioctadec-11-enoyl, n-C18:1) [cytoplasm] => ADP [cytoplasm] + H+ [cytoplasm] + Phosphatidylglycerophosphate (dioctadec-11-enoyl, n-C18:1) [extracellular] + Phosphate [cytoplasm]
   Genes: THOM_2378-t26_1-p1 or THOM_2794-t26_1-p1

43. Isethionate transport via ABC system (periplasm) (ISETACabcppc)
   ATP [cytoplasm] + H2O [cytoplasm] + Isethionic acid [extracellular] => ADP [cytoplasm] + H+ [cytoplasm] + Isethionic acid [cytoplasm] + Phosphate [cytoplasm]
   Genes: THOM_0902-t26_1-p1

44. Aerobactin transport via ABC system (periplasm) (ARBTNabcppc)
   Aerobactin [extracellular] + ATP [cytoplasm] + H2O [cytoplasm] => ADP [cytoplasm] + Aerobactin [cytoplasm] + H+ [cytoplasm] + Phosphate [cytoplasm]
   Genes: THOM_3069-t26_1-p1

45. Phosphatidylserine transport via ABC system (n-C14:1, periplasm) (PS141abcppc)
   ATP [cytoplasm] + H2O [cytoplasm] + Phosphatidylserine (ditetradec-7-enoyl, n-C14:1) [cytoplasm] => ADP [cytoplasm] + H+ [cytoplasm] + Phosphate [cytoplasm] + Phosphatidylserine (ditetradec-7-enoyl, n-C14:1) [extracellular]
   Genes: THOM_2794-t26_1-p1

46. Phosphatidylserine transport via ABC system (n-C16:1, periplasm) (PS161abcppc)
   ATP [cytoplasm] + H2O [cytoplasm] + Phosphatidylserine (dihexadec-9-enoyl, n-C16:1) [cytoplasm] => ADP [cytoplasm] + H+ [cytoplasm] + Phosphate [cytoplasm] + Phosphatidylserine (dihexadec-9-enoyl, n-C16:1) [extracellular]
   Genes: THOM_2794-t26_1-p1